Organism: Bos taurus
Category: Metabolic
Propagated by homology from PW020778

## Summary
A triglyceride (TG, triacylglycerol, TAG, or triacylglyceride) is an ester derived from glycerol and three fatty acids. Triglycerides are the main constituents of body fat in humans and other animals, as well as vegetable fat. They are also present in the blood to enable the bidirectional transference of adipose fat and blood glucose from the liver, and are a major component of human skin oils. (Wikipedia) De novo biosynthesis of triglycerides is also known as the phosphatidic acid pathway, and it is mainly associated with the liver and adipose tissue. All membrane-localized enzymes are coloured dark green in the image. First, dihydroxyacetone phosphate (or glycerone phosphate) from glycolysis is used by the cytosolic enzyme glycerol-3-phosphate dehydrogenase [NAD(+)] to synthesize sn-glycerol 3-phosphate. Second, the mitochondrial outer membrane enzyme glycerol-3-phosphate acyltransferase esterifies an acyl-group to the sn-1 position of sn-glycerol 3-phosphate to form 1-acyl-sn-glycerol 3-phosphate (lysophosphatidic acid or LPA). The next three steps are localized to the endoplasmic reticulum membrane. The enzyme 1-acyl-sn-glycerol-3-phosphate acyltransferase converts LPA into phosphatidic acid (1,2-diacyl-sn-glycerol 3-phosphate) by esterifying an acyl-group to the sn-2 position of the glycerol backbone. Next, magnesium-dependent phosphatidate phosphatase catalyzes the conversion of phosphatidic acid into diacylglycerol. Last, the enzyme diacylglycerol O-acyltransferase synthesizes triacylglycerol from diacylglycerol and a fatty acyl-CoA.

## Reactions among these elements
1. Dihydroxyacetone phosphate + NADH => Glycerol 3-phosphate + NAD; enzyme: Glycerol-3-phosphate dehydrogenase [NAD(+)], cytoplasmic (GPD1)
2. Docosanoyl-CoA + Glycerol 3-phosphate => Coenzyme A + LysoPA(22:0/0:0); enzyme: Glycerol-3-phosphate acyltransferase (GNPAT)
3. LysoPA(22:0/0:0) + Adrenoyl-CoA => Coenzyme A + PA(22:0/22:4(7Z,10Z,13Z,16Z)); enzyme: 1-Acyl-sn-glycerol-3-phosphate acyltransferase (AGPAT1)
4. PA(22:0/22:4(7Z,10Z,13Z,16Z)) + Water => DG(22:0/22:4(7Z,10Z,13Z,16Z)/0:0) + Phosphate; enzyme: Phosphatidate phosphatase
5. DG(22:0/22:4(7Z,10Z,13Z,16Z)/0:0) + Meadoyl-CoA => TG(22:0/22:4(7Z,10Z,13Z,16Z)/20:3(5Z,8Z,11Z)) + Coenzyme A; enzyme: Diacylglycerol O-acyltransferase

## Proteins
Glycerol-3-phosphate dehydrogenase [NAD(+)], cytoplasmic (GPD1, Q5EA88); Glycerol-3-phosphate dehydrogenase [NAD(+)], cytoplasmic (GPD1, Q2HJE6); Glycerol-3-phosphate acyltransferase; 1-acyl-sn-glycerol-3-phosphate acyltransferase

## Genes in the diagram
GPAM, AGPAT1, LPIN1, DGAT1

## Metabolites
Adrenoyl-CoA; Coenzyme A; DG(22:0/22:4(7Z,10Z,13Z,16Z)/0:0); Dihydroxyacetone phosphate; Docosanoyl-CoA; Glycerol 3-phosphate; Hydrogen Ion; LysoPA(22:0/0:0); Meadoyl-CoA; NAD; NADH; PA(22:0/22:4(7Z,10Z,13Z,16Z)); Phosphate; TG(22:0/22:4(7Z,10Z,13Z,16Z)/20:3(5Z,8Z,11Z)); Water

Pathway: De Novo Triacylglycerol Biosynthesis TG(22:0/22:4(7Z,10Z,13Z,16Z)/20:3(5Z,8Z,11Z)) (PW155117)